# De Novo Triacylglycerol Biosynthesis TG(15:0/18:3(6Z,9Z,12Z)/22:4(7Z,10Z,13Z,16Z)) (SMP0073675, PW074691)

Organism: Bos taurus
Category: Metabolic

## Reactions and transport
1. NADH + Dihydroxyacetone phosphate + Hydrogen Ion => NAD + Glycerol 3-phosphate; catalysed by Glycerol-3-phosphate dehydrogenase [NAD(+)], cytoplasmic (GPD1)
2. Pentadecanoyl-CoA + Glycerol 3-phosphate => Coenzyme A + LPA(15:0/0:0); catalysed by Dihydroxyacetone phosphate acyltransferase (GNPAT)
3. Transport: LPA(15:0/0:0) [Mitochondrial Outer Membrane] => LPA(15:0/0:0) [Endoplasmic Reticulum Membrane]
4. LPA(15:0/0:0) + gamma-Linolenoyl-CoA => Coenzyme A + PA(15:0/18:3(6Z,9Z,12Z)); catalysed by 1-acyl-sn-glycerol-3-phosphate acyltransferase alpha (AGPAT1)
5. PA(15:0/18:3(6Z,9Z,12Z)) + Water => DG(15:0/18:3(6Z,9Z,12Z)/0:0) + Phosphate; catalysed by Lipin 1 (LPIN1)
6. DG(15:0/18:3(6Z,9Z,12Z)/0:0) + Adrenoyl-CoA => Coenzyme A + TG(15:0/18:3(6Z,9Z,12Z)/22:4(7Z,10Z,13Z,16Z)); catalysed by Diacylglycerol O-acyltransferase 1 (DGAT1)

## Linked pathways
Glycolysis via Dihydroxyacetone phosphate

## Proteins
Glycerol-3-phosphate dehydrogenase [NAD(+)], cytoplasmic (GPD1, Q5EA88); Dihydroxyacetone phosphate acyltransferase (GNPAT, A4IF87); Lipin 1 (LPIN1, E1BPE8); Diacylglycerol O-acyltransferase 1 (DGAT1, Q8MK44); 1-acyl-sn-glycerol-3-phosphate acyltransferase alpha (AGPAT1, Q95JH2)

## Metabolites
Adrenoyl-CoA; Coenzyme A; DG(15:0/18:3(6Z,9Z,12Z)/0:0); Dihydroxyacetone phosphate; Glycerol 3-phosphate; Hydrogen Ion; LPA(15:0/0:0); NAD; NADH; PA(15:0/18:3(6Z,9Z,12Z)); Pentadecanoyl-CoA; Phosphate; TG(15:0/18:3(6Z,9Z,12Z)/22:4(7Z,10Z,13Z,16Z)); Water; gamma-Linolenoyl-CoA

## Description
A triglyceride (TG, triacylglycerol, TAG, or triacylglyceride) is an ester derived from glycerol and three fatty acids. Triglycerides are the main constituents of body fat in humans and other animals, as well as vegetable fat. They are also present in the blood to enable the bidirectional transference of adipose fat and blood glucose from the liver, and are a major component of human skin oils (Wikipedia). De novo biosynthesis of triglycerides is also known as the phosphatidic acid pathway, and it is mainly associated with the liver and adipose tissue. All membrane-localized enzymes are coloured dark green in the image. First, dihydroxyacetone phosphate (or glycerone phosphate) from glycolysis is used by the cytosolic enzyme glycerol-3-phosphate dehydrogenase [NAD(+)] to synthesize sn-glycerol 3-phosphate. Second, the mitochondrial outer membrane enzyme glycerol-3-phosphate acyltransferase esterifies an acyl-group to the sn-1 position of sn-glycerol 3-phosphate to form 1-acyl-sn-glycerol 3-phosphate (lysophosphatidic acid or LPA). The next three steps are localized to the endoplasmic reticulum membrane. The enzyme 1-acyl-sn-glycerol-3-phosphate acyltransferase converts LPA into phosphatidic acid (1,2-diacyl-sn-glycerol 3-phosphate) by esterifying an acyl-group to the sn-2 position of the glycerol backbone. Next, magnesium-dependent phosphatidate phosphatase catalyzes the conversion of phosphatidic acid into diacylglycerol. Last, the enzyme diacylglycerol O-acyltransferase synthesizes triacylglycerol from diacylglycerol and a fatty acyl-CoA.